Model Exported from COBRA Toolbox (emilpaulitz/PCM): oxylipin metabolism
Organism: an organism or community that the file does not name
7 reactions and 7 genes.

1. 13-lipoperoxidase, EC 1.13.11.12
   O2, oxygen [chloroplast] + [FA0101] FA 18:3(9Z,12Z,15Z) [chloroplastMembrane] + 0.381259 prot_G00245 [chloroplast] -> [FA0200] FA 18:3;O2 [(9Z,11E,15Z)-(13S)-Hydroperoxyoctadeca-9,11,15-trienoate] [chloroplastMembrane]
   Genes: ATTul_0_1G60400

2. Allene oxide synthase, EC 4.2.1.92
   [FA0200] FA 18:3;O2 [(9Z,11E,15Z)-(13S)-Hydroperoxyoctadeca-9,11,15-trienoate] [chloroplastMembrane] + 0.02522 prot_G01339 [chloroplast] -> [FA0200] FA 18:4;O [(9Z)-(13S)-12,13-Epoxyoctadeca-9,11,15-trienoate] [chloroplastMembrane] + H2O, water [chloroplast]
   Genes: ATTul_0_5G41560

3. Allene oxide cyclase, EC 5.3.99.6
   [FA0200] FA 18:4;O [(9Z)-(13S)-12,13-Epoxyoctadeca-9,11,15-trienoate] [chloroplastMembrane] + 0.0860815 prot_G00943 [chloroplast] -> [FA0201] FA 18:4;O [(15Z)-12-Oxophyto-10,15-dienoate] [chloroplastMembrane]
   Genes: ATTul_0_3G34600

4. Allene oxide cyclase, EC 5.3.99.6
   [FA0200] FA 18:4;O [(9Z)-(13S)-12,13-Epoxyoctadeca-9,11,15-trienoate] [chloroplastMembrane] + 0.0854074 prot_G00703 [chloroplast] -> [FA0201] FA 18:4;O [(15Z)-12-Oxophyto-10,15-dienoate] [chloroplastMembrane]
   Genes: ATTul_0_3G34610

5. Allene oxide cyclase, EC 5.3.99.6
   [FA0200] FA 18:4;O [(9Z)-(13S)-12,13-Epoxyoctadeca-9,11,15-trienoate] [chloroplastMembrane] + 0.0878963 prot_G00709 [chloroplast] -> [FA0201] FA 18:4;O [(15Z)-12-Oxophyto-10,15-dienoate] [chloroplastMembrane]
   Genes: ATTul_0_3G34620

6. 13-lipoperoxidase, EC 1.13.11.12
   O2, oxygen [chloroplast] + [FA0101] FA 18:3(9Z,12Z,15Z) [chloroplastMembrane] + 0.382214 prot_G00156 [chloroplast] -> [FA0200] FA 18:3;O2 [(9Z,11E,15Z)-(13S)-Hydroperoxyoctadeca-9,11,15-trienoate] [chloroplastMembrane]
   Genes: ATTul_0_1G65140

7. 13-lipoperoxidase, EC 1.13.11.12
   O2, oxygen [chloroplast] + [FA0101] FA 18:3(9Z,12Z,15Z) [chloroplastMembrane] + 0.372339 prot_G00817 [chloroplast] -> [FA0200] FA 18:3;O2 [(9Z,11E,15Z)-(13S)-Hydroperoxyoctadeca-9,11,15-trienoate] [chloroplastMembrane]
   Genes: ATTul_0_3G40940